One subsystem of AGORA2 Helicobacter pylori Rif2, a genome-scale metabolic model of Helicobacter pylori Rif2, version 2.01: 14 reactions and 9 genes.
Reactions are grouped by the subsystem they have in other AGORA2 strains.

reaction | equation | compartment | EC | gene rule | PMID
1-deoxy-D-xylulose 5-phosphate synthase | Glyceraldehyde 3-phosphate + proton + Pyruvate => Carbon dioxide + 1-deoxy-D-xylulose 5-phosphate | cytoplasm | 4.1.3.37 | 1234600.3.367.peg | -
1-deoxy-D-xylulose reductoisomerase, reversible | 1-deoxy-D-xylulose 5-phosphate + proton + Nicotinamide adenine dinucleotide phosphate - reduced <=> 2-C-methyl-D-erythritol 4-phosphate + Nicotinamide adenine dinucleotide phosphate | cytoplasm | 1.1.1.267 | C730_RS01115 or WP_000260724.1 | -
2-C-methyl-D-erythritol 4-phosphate cytidylyltransferase | 2-C-methyl-D-erythritol 4-phosphate + CTP + proton => 4-(cytidine 5-diphospho)-2-C-methyl-D-erythritol + Diphosphate | cytoplasm | 2.7.7.60 | C730_RS05240 | -
4-(cytidine 5-diphospho)-2-C-methyl-D-erythritol kinase | 4-(cytidine 5-diphospho)-2-C-methyl-D-erythritol + ATP => 2-phospho-4-(cytidine 5-diphospho)-2-C-methyl-D-erythritol + ADP + proton | cytoplasm | 2.7.1.148 | C730_RS07430 | -
2-C-methyl-D-erythritol 2,4-cyclodiphosphate synthase | 2-phospho-4-(cytidine 5-diphospho)-2-C-methyl-D-erythritol => 2-C-methyl-D-erythritol 2,4-cyclodiphosphate + CMP | cytoplasm | 4.6.1.12 | C730_RS05240 | -
2C-methyl-D-erythritol 2,4 cyclodiphosphate dehydratase | 2-C-methyl-D-erythritol 2,4-cyclodiphosphate + Nicotinamide adenine dinucleotide - reduced => 1-hydroxy-2-methyl-2-(E)-butenyl 4-diphosphate + Water + Nicotinamide adenine dinucleotide | cytoplasm | 1.17.7.1 | C730_RS03220 | -
1-hydroxy-2-methyl-2-(E)-butenyl 4-diphosphate reductase (dmpp) | 1-hydroxy-2-methyl-2-(E)-butenyl 4-diphosphate + proton + Nicotinamide adenine dinucleotide - reduced => Dimethylallyl diphosphate + Water + Nicotinamide adenine dinucleotide | cytoplasm | 1.17.1.2 | OW489_RS07740 or C730_RS02050 | -
4-hydroxy-3-methylbut-2-enyl diphosphate reductase (NADP), reversible | 1-hydroxy-2-methyl-2-(E)-butenyl 4-diphosphate + proton + Nicotinamide adenine dinucleotide phosphate - reduced <=> Dimethylallyl diphosphate + Water + Nicotinamide adenine dinucleotide phosphate | cytoplasm | 1.17.1.2 | C730_RS02050 or OW489_RS07740 | -
dimethylallyl-diphosphate:leachianone-G 2-dimethylallyltransferase | Dimethylallyl diphosphate + Leachianone G <=> Diphosphate + Sophoraflavanone G | cytoplasm | - | C730_RS07280 | -
1-hydroxy-2-methyl-2-(E)-butenyl 4-diphosphate reductase (ipdp) | 1-hydroxy-2-methyl-2-(E)-butenyl 4-diphosphate + proton + Nicotinamide adenine dinucleotide - reduced => Water + Isopentenyl diphosphate + Nicotinamide adenine dinucleotide | cytoplasm | 1.17.1.2 | C730_RS02050 or OW489_RS07740 | -
all-trans-Heptaprenyltransferase | all-trans-Heptaprenyl diphosphate + Isopentenyl diphosphate => all-trans-Octaprenyl diphosphate + Diphosphate | cytoplasm | 2.5.1.90 | - | -
trans-hexaprenyltranstransferase | all-trans-Hexaprenyl diphosphate + Isopentenyl diphosphate => all-trans-Heptaprenyl diphosphate + Diphosphate | cytoplasm | 2.5.1.30 | - | -
Hexaprenyl-pyrophosphate-synthase | Farnesyl diphosphate + 3 Isopentenyl diphosphate => all-trans-Hexaprenyl diphosphate + 3 Diphosphate | cytoplasm | 2.5.1.83 | - | -
isopentenyl-diphosphateNAD(P)+ oxidoreductase | 1-hydroxy-2-methyl-2-(E)-butenyl 4-diphosphate + proton + Nicotinamide adenine dinucleotide phosphate - reduced => Water + Isopentenyl diphosphate + Nicotinamide adenine dinucleotide phosphate | cytoplasm | 1.17.1.2 | OW489_RS07740 or C730_RS02050 | -

Genes: C730_RS07430, OW489_RS07740, C730_RS02050, C730_RS01115, WP_000260724.1, 1234600.3.367.peg, C730_RS07280, C730_RS03220, C730_RS05240

Subsystem: Terpenoid backbone biosynthesis